One subsystem of blankName (JBiaggi/GECKO), a genome-scale metabolic model of Yarrowia lipolytica CLIB122: 7 reactions and 3 genes.

- ATP + pyridoxine + 0.0771562 prot_Q6CHH8 => H+_p+1 + ADP + pyridoxine 5'-phosphate in the cytoplasm. pyridoxine kinase, encoded by YALI0A08668g.
- oxygen + pyridoxine 5'-phosphate + 7.2622 prot_Q6C946 => hydrogen peroxide + pyridoxal 5'-phosphate in the cytoplasm. pyridoxine 5'-phosphate oxidase, encoded by YALI0D14322g.
- hydrogen peroxide + pyridoxal 5'-phosphate + 0.230278 prot_Q6C946 => oxygen + pyridoxine 5'-phosphate in the cytoplasm. pyridoxine 5'-phosphate oxidase (reversible), encoded by YALI0D14322g.
- 4-(phosphonooxy)-L-threonine + H2O + 20.9355 prot_Q6C0N3 => 4-hydroxy-L-threonine + phosphate in the cytoplasm. 4-hydroxy-L-threonine synthase, encoded by YALI0F23221g.
- oxygen + H2O + pyridoxamine 5'-phosphate + 52.6258 prot_Q6C946 => hydrogen peroxide + ammonium + pyridoxal 5'-phosphate in the cytoplasm. pyridoxamine 5'-phosphate oxidase, encoded by YALI0D14322g.
- oxygen + pyridoxine + 0.960631 prot_Q6C946 => hydrogen peroxide + pyridoxal in the cytoplasm. pyridoxine oxidase, encoded by YALI0D14322g.
- 0.5 oxygen + 2 H2O + ammonium + pyridoxal + 0.30879 prot_Q6C946 => 2 hydrogen peroxide + pyridoxamine in the cytoplasm. pyridoxal oxidase, encoded by YALI0D14322g.

Subsystem: Vitamin B6 metabolism